Arginine and proline metabolism in Lachnospira eligens ATCC 27750
Subsystem of KBase model GCF_000146185.1, a genome-scale metabolic model of Lachnospira eligens ATCC 27750. It holds 17 reactions and 12 genes.
The model file names no subsystems; reactions are grouped by the subsystem or pathway that their identifiers have in BiGG, VMH, KEGG or MetaCyc, so a group may be only a fragment of its pathway.

1. N2-Acetyl-L-ornithine:2-oxoglutarate aminotransferase (rxn01637_c0), EC 2.6.1.11
   2-Oxoglutarate + N-Acetylornithine ⇌ L-Glutamate + 2-Acetamido-5-oxopentanoate  (cytosol)
   Genes: EUBELI_RS02870

2. ATP:L-glutamate 5-phosphotransferase (rxn00179_c0), EC 2.7.2.11
   ATP + L-Glutamate ⇌ ADP + L-Glutamyl 5-phosphate  (cytosol)
   Genes: proB

3. L-glutamate-5-semialdehyde:NADP+ 5-oxidoreductase (phosphorylating) (rxn02373_c0), EC 1.2.1.41
   NADPH + H+ + L-Glutamyl 5-phosphate → NADP + Phosphate + L-Glutamate5-semialdehyde  (cytosol)
   Genes: EUBELI_RS04760

4. L-glutamate 5-semialdehyde dehydratase (spontaneous) (rxn02374_c0)
   L-Glutamate5-semialdehyde → H2O + H+ + 1-Pyrroline-5-carboxylate  (cytosol)

5. L-Proline:NADP+ 5-oxidoreductase (rxn00931_c0), EC 1.5.1.2
   NADP + L-Proline ⇌ NADPH + 2 H+ + 1-Pyrroline-5-carboxylate  (cytosol)
   Genes: proC

6. L-Proline:NAD+ 5-oxidoreductase (rxn00929_c0), EC 1.5.1.2
   NAD + L-Proline ⇌ NADH + 2 H+ + 1-Pyrroline-5-carboxylate  (cytosol)
   Genes: proC

7. Acetyl-CoA:L-glutamate N-acetyltransferase (rxn00192_c0), EC 2.3.1.1
   Acetyl-CoA + L-Glutamate → CoA + H+ + N-Acetyl-L-glutamate  (cytosol)
   Genes: argJ

8. N2-Acetyl-L-ornithine:L-glutamate N-acetyltransferase (rxn01636_c0), EC 2.3.1.35
   L-Glutamate + N-Acetylornithine ⇌ Ornithine + N-Acetyl-L-glutamate  (cytosol)
   Genes: argJ

9. Carbamoyl-phosphate:L-ornithine carbamoyltransferase (rxn01019_c0), EC 2.1.3.3
   Ornithine + Carbamoylphosphate → Phosphate + H+ + Citrulline  (cytosol)
   Genes: argF

10. L-ornithine carboxy-lyase (putrescine-forming) (rxn00470_c0), EC 4.1.1.17
   Ornithine + H+ → CO2 + Putrescine  (cytosol)

11. ATP:N-acetyl-L-glutamate 5-phosphotransferase (rxn01917_c0), EC 2.7.2.8
   ATP + N-Acetyl-L-glutamate ⇌ ADP + n-acetylglutamyl-phosphate  (cytosol)
   Genes: argB

12. N-acetyl-L-glutamate-5-semialdehyde:NADP+ 5-oxidoreductase (phosphrylating) (rxn02465_c0), EC 1.2.1.38
   NADPH + H+ + n-acetylglutamyl-phosphate → NADP + Phosphate + 2-Acetamido-5-oxopentanoate  (cytosol)
   Genes: argC

13. L-arginine carboxy-lyase (agmatine-forming) (rxn00405_c0), EC 4.1.1.19
   L-Arginine + H+ → CO2 + Agmatine  (cytosol)
   Genes: EUBELI_RS06905

14. Agmatine iminohydrolase (rxn01029_c0), EC 3.5.3.12
   H2O + Agmatine → NH3 + N-Carbamoylputrescine  (cytosol)
   Genes: aguA

15. L-Arginine amidinohydrolase (rxn00394_c0), EC 3.5.3.1
   H2O + L-Arginine → Ornithine + Urea  (cytosol)
   Genes: EUBELI_RS11600

16. 4-Aminobutyraldehyde:NAD+ oxidoreductase (rxn01459_c0), EC 1.2.1.3
   H2O + NADP + 4-Aminobutanal → NADPH + 2 H+ + GABA  (cytosol)
   Genes: EUBELI_RS02065

17. 4-aminobutanal:NAD+ 1-oxidoreductase (rxn01851_c0), EC 1.2.1.-, 1.2.1.19, 1.2.1.3
   H2O + NAD + 4-Aminobutanal → NADH + 2 H+ + GABA  (cytosol)
   Genes: EUBELI_RS02065